# Fatty acid biosynthesis - Brucella melitensis M28
KEGG pathway bmz00061
Organism: Brucella melitensis M28 (Prokaryotes > Bacteria > Alphaproteobacteria > Brucella)
Derived from the reference map by orthology, which does not show that the pathway is active here.
Only part of this genome's gene assignments is listed here.
Class: Metabolism > Lipid metabolism

Fatty acid biosynthesis, initiation (module M00082, complete in this genome)
Step 1: Acetyl-CoA <=> Malonyl-CoA. ATP + Acetyl-CoA + HCO3- <=> ADP + Orthophosphate + Malonyl-CoA (R00742, EC 6.4.1.2). Catalysed by acetyl-CoA carboxylase, biotin carboxylase subunit: accC (BM28_A0916); acetyl-CoA carboxylase carboxyl transferase subunit alpha: accA (BM28_A2017); acetyl-CoA carboxylase carboxyl transferase subunit beta: accD (BM28_A2092); acetyl-CoA carboxylase biotin carboxyl carrier protein: accB (BM28_A0918).
Step 2: Malonyl-CoA => Malonyl-[acyl-carrier protein]. Malonyl-CoA + Acyl-carrier protein <=> CoA + Malonyl-[acyl-carrier protein] (R01626, EC 2.3.1.39). Catalysed by [acyl-carrier-protein] S-malonyltransferase: fabD (BM28_A0477).
Step 3: From the substrate of step 1: Acetyl-CoA => Acetyl-[acyl-carrier protein]. Reaction R01624.
Step 4: Acetyl-[acyl-carrier protein] + Malonyl-[acyl-carrier protein] => Acetoacetyl-[acp]. Reaction R04355.
  Alternative to steps 3-4: Acetyl-CoA + Malonyl-[acyl-carrier protein] => Acetoacetyl-[acp]. Acetyl-CoA + Malonyl-[acyl-carrier protein] <=> Acetoacetyl-[acp] + CoA + CO2 (R10707, EC 2.3.1.180). Catalysed by 3-oxoacyl-[acyl-carrier-protein] synthase III: fabH (BM28_A0785).

Further reactions
  (3R)-3-Hydroxybutanoyl-[acyl-carrier protein] <=> But-2-enoyl-[acyl-carrier protein]. (3R)-3-Hydroxybutanoyl-[acyl-carrier protein] <=> But-2-enoyl-[acyl-carrier protein] + H2O (R04428, EC 4.2.1.59). Catalysed by 3-hydroxyacyl-[acyl-carrier protein] dehydratase / trans-2-decenoyl-[acyl-carrier protein] isomerase: fabA (BM28_A2161); 3-hydroxyacyl-[acyl-carrier-protein] dehydratase: fabZ (BM28_A1160).
  (3R)-3-Hydroxyhexanoyl-[acyl-carrier protein] <=> trans-Hex-2-enoyl-[acp]. (3R)-3-Hydroxyhexanoyl-[acyl-carrier protein] <=> trans-Hex-2-enoyl-[acp] + H2O (R04954, EC 4.2.1.59). Catalysed by 3-hydroxyacyl-[acyl-carrier protein] dehydratase / trans-2-decenoyl-[acyl-carrier protein] isomerase: fabA; 3-hydroxyacyl-[acyl-carrier-protein] dehydratase: fabZ.
  (3R)-3-Hydroxyoctanoyl-[acyl-carrier protein] <=> trans-Oct-2-enoyl-[acp]. (3R)-3-Hydroxyoctanoyl-[acyl-carrier protein] <=> trans-Oct-2-enoyl-[acp] + H2O (R04537, EC 4.2.1.59). Catalysed by 3-hydroxyacyl-[acyl-carrier protein] dehydratase / trans-2-decenoyl-[acyl-carrier protein] isomerase: fabA; 3-hydroxyacyl-[acyl-carrier-protein] dehydratase: fabZ.
  (3R)-3-Hydroxydecanoyl-[acyl-carrier protein] <=> trans-Dec-2-enoyl-[acp]. (3R)-3-Hydroxydecanoyl-[acyl-carrier protein] <=> trans-Dec-2-enoyl-[acp] + H2O (R04535, EC 4.2.1.59). Catalysed by 3-hydroxyacyl-[acyl-carrier protein] dehydratase / trans-2-decenoyl-[acyl-carrier protein] isomerase: fabA; 3-hydroxyacyl-[acyl-carrier-protein] dehydratase: fabZ.
  (3R)-3-Hydroxydodecanoyl-[acyl-carrier protein] <=> trans-Dodec-2-enoyl-[acp]. (3R)-3-Hydroxydodecanoyl-[acyl-carrier protein] <=> trans-Dodec-2-enoyl-[acp] + H2O (R04965, EC 4.2.1.59). Catalysed by 3-hydroxyacyl-[acyl-carrier protein] dehydratase / trans-2-decenoyl-[acyl-carrier protein] isomerase: fabA; 3-hydroxyacyl-[acyl-carrier-protein] dehydratase: fabZ.
  (3R)-3-Hydroxytetradecanoyl-[acyl-carrier protein] <=> trans-Tetradec-2-enoyl-[acp]. (3R)-3-Hydroxytetradecanoyl-[acyl-carrier protein] <=> trans-Tetradec-2-enoyl-[acp] + H2O (R04568, EC 4.2.1.59). Catalysed by 3-hydroxyacyl-[acyl-carrier protein] dehydratase / trans-2-decenoyl-[acyl-carrier protein] isomerase: fabA; 3-hydroxyacyl-[acyl-carrier-protein] dehydratase: fabZ.
  (3R)-3-Hydroxypalmitoyl-[acyl-carrier protein] <=> trans-Hexadec-2-enoyl-[acp]. (3R)-3-Hydroxypalmitoyl-[acyl-carrier protein] <=> trans-Hexadec-2-enoyl-[acp] + H2O (R04544, EC 4.2.1.59). Catalysed by 3-hydroxyacyl-[acyl-carrier protein] dehydratase / trans-2-decenoyl-[acyl-carrier protein] isomerase: fabA; 3-hydroxyacyl-[acyl-carrier-protein] dehydratase: fabZ.
  Hexadecanoic acid => Palmitoyl-CoA. ATP + Hexadecanoic acid + CoA <=> AMP + Palmitoyl-CoA + Diphosphate (R01280, EC 6.2.1.3). Catalysed by long-chain-fatty-acid---CoA ligase: BM28_A0320.
  (3R)-3-Hydroxyacyl-[acyl-carrier protein] <=> trans-2,3-Dehydroacyl-[acyl-carrier protein]. (3R)-3-Hydroxyacyl-[acyl-carrier protein] <=> trans-2,3-Dehydroacyl-[acyl-carrier protein] + H2O (R10208, EC 4.2.1.59). Catalysed by 3-hydroxyacyl-[acyl-carrier protein] dehydratase / trans-2-decenoyl-[acyl-carrier protein] isomerase: fabA; 3-hydroxyacyl-[acyl-carrier-protein] dehydratase: fabZ.
  (3R)-3-Hydroxyoctadecanoyl-[acyl-carrier protein] <=> (2E)-Octadecenoyl-[acp]. (3R)-3-Hydroxyoctadecanoyl-[acyl-carrier protein] <=> (2E)-Octadecenoyl-[acp] + H2O (R07764, EC 2.3.1.-, 4.2.1.-). Catalysed by 3-hydroxyacyl-[acyl-carrier-protein] dehydratase: fabZ.
  trans-Dec-2-enoyl-[acp] <=> cis-Dec-3-enoyl-[acp] (R07639, EC 5.3.3.14). Catalysed by 3-hydroxyacyl-[acyl-carrier protein] dehydratase / trans-2-decenoyl-[acyl-carrier protein] isomerase: fabA.
  Long-chain fatty acid => Long-chain acyl-CoA. ATP + Long-chain fatty acid + CoA <=> AMP + Diphosphate + Long-chain acyl-CoA (R00390, EC 6.2.1.3). Catalysed by long-chain-fatty-acid---CoA ligase: BM28_A0320.

Modules complete in this genome
  beta-Oxidation, acyl-CoA synthesis (M00086)
  Fatty acid biosynthesis, initiation (M00082)
  Fatty acid biosynthesis, elongation (M00083)
